Cardiolipin Biosynthesis CL(i-13:0/i-21:0/i-19:0/18:2(9Z,11Z)) (SMP0060075, PW061022)

Organism: Homo sapiens
Category: Disease

Reactions and transport
1. NADH + Dihydroxyacetone phosphate + Hydrogen Ion => NAD + Glycerol 3-phosphate; enzyme: Glycerol-3-phosphate dehydrogenase [NAD(+)], cytoplasmic (GPD1)
2. Isotridecanoyl-CoA + Glycerol 3-phosphate => Coenzyme A + LPA(i-13:0/0:0); enzyme: Glycerol-3-phosphate acyltransferase 1, mitochondrial (GPAM)
3. LPA(i-13:0/0:0) + Isoheneicosanoyl-CoA => Coenzyme A + PA(i-13:0/i-21:0); enzyme: 1-acyl-sn-glycerol-3-phosphate acyltransferase epsilon (AGPAT5)
4. Cytidine triphosphate + PA(i-13:0/i-21:0) => CDP-DG(i-13:0/i-21:0) + Pyrophosphate; enzyme: Phosphatidate cytidylyltransferase 2 (CDS2); EC 2.7.7.41
5. CDP-DG(i-13:0/i-21:0) + Glycerol 3-phosphate => Cytidine monophosphate + PGP(i-13:0/i-21:0); enzyme: CDP-diacylglycerol--glycerol-3-phosphate 3-phosphatidyltransferase, mitochondrial (PGS1); EC 2.7.8.5
6. PGP(i-13:0/i-21:0) + Water => PG(i-13:0/i-21:0) + Phosphate; enzyme: Phosphatidylglycerophosphatase and protein-tyrosine phosphatase 1 (PTPMT1)
7. PG(i-13:0/i-21:0) + CDP-DG(i-19:0/18:2(9Z,11Z)) => Cytidine monophosphate + CL(i-13:0/i-21:0/i-19:0/18:2(9Z,11Z)); enzyme: Cardiolipin synthase (CRLS1)

Linked pathways
Glycolysis via Dihydroxyacetone phosphate

Proteins
Phosphatidate cytidylyltransferase 2 (CDS2, O95674); Cardiolipin synthase (CRLS1, Q9UJA2); CDP-diacylglycerol--glycerol-3-phosphate 3-phosphatidyltransferase, mitochondrial (PGS1, Q32NB8); Glycerol-3-phosphate acyltransferase 1, mitochondrial (GPAM, Q9HCL2); Glycerol-3-phosphate dehydrogenase [NAD(+)], cytoplasmic (GPD1, P21695); Phosphatidylglycerophosphatase and protein-tyrosine phosphatase 1 (PTPMT1, Q8WUK0); 1-acyl-sn-glycerol-3-phosphate acyltransferase epsilon (AGPAT5, Q9NUQ2)

Metabolites
CDP-DG(i-13:0/i-21:0); CDP-DG(i-19:0/18:2(9Z,11Z)); CL(i-13:0/i-21:0/i-19:0/18:2(9Z,11Z)); Coenzyme A; Cytidine monophosphate; Cytidine triphosphate; Dihydroxyacetone phosphate; Glycerol 3-phosphate; Hydrogen Ion; Isoheneicosanoyl-CoA; Isotridecanoyl-CoA; LPA(i-13:0/0:0); NAD; NADH; PA(i-13:0/i-21:0); PG(i-13:0/i-21:0); PGP(i-13:0/i-21:0); Phosphate; Pyrophosphate; Water

Summary
Cardiolipin (CL) is an important component of the inner mitochondrial membrane where it constitutes about 20% of the total lipid composition. It is essential for the optimal function of numerous enzymes that are involved in mitochondrial energy metabolism. (Wikipedia) Cardiolipin biosynthesis occurs mainly in the mitochondria, but there also exists an alternative synthesis route for CDP-diacylglycerol that takes place in the endoplasmic reticulum. This second route may supplement this pathway. All membrane-localized enzymes are coloured dark green in the image. First, dihydroxyacetone phosphate (or glycerone phosphate) from glycolysis is used by the cytosolic enzyme glycerol-3-phosphate dehydrogenase [NAD(+)] to synthesize sn-glycerol 3-phosphate. Second, the mitochondrial outer membrane enzyme glycerol-3-phosphate acyltransferase esterifies an acyl-group to the sn-1 position of sn-glycerol 3-phosphate to form 1-acyl-sn-glycerol 3-phosphate (lysophosphatidic acid or LPA). Third, the enzyme 1-acyl-sn-glycerol-3-phosphate acyltransferase converts LPA into phosphatidic acid (PA or 1,2-diacyl-sn-glycerol 3-phosphate) by esterifying an acyl-group to the sn-2 position of the glycerol backbone. PA is then transferred to the inner mitochondrial membrane to continue cardiolipin synthesis. Fourth, magnesium-dependent phosphatidate cytidylyltransferase catalyzes the conversion of PA into CDP-diacylglycerol. Fifth, CDP-diacylglycerol--glycerol-3-phosphate 3-phosphatidyltransferase synthesizes phosphatidylglycerophosphate (PGP). Sixth, phosphatidylglycerophosphatase and protein-tyrosine phosphatase dephosphorylates PGP to form phosphatidylglycerol (PG). Last, cardiolipin synthase catalyzes the synthesis of cardiolipin by transferring a phosphatidyl group from a second CDP-diacylglycerol to PG. It requires a divalent metal cation cofactor. Newly synthesized cardiolipins undergo remodeling, a process carried out by the enzyme tafazzin. A mutated tafazzin gene disrupts this post-synthetic remodeling and causes Barth syndrome (BTHS), an X-linked human disease (PMID: 16973164). BTHS patients seem to lack acyl specificity and consequently, many potential cardiolipin species can exist (PMID: 16226238).

References
PMID 16678169, PMID 21173190, PMID 22409430, PMID 18238778, PMID 16460752, PMID 24549054, PMID 7772607, PMID 14702039, PMID 17974005